Reactions with no subsystem in an organism or community that the file does not name (part 4 of 6)
Subsystem of Terrimonas (asaldivar93/cobra), a genome-scale metabolic model of an organism or community that the file does not name. It holds 1161 reactions and 2631 genes.

- 7Z-hexadec-7-enoyl-ACPs + Malonyl-[acyl-carrier protein] + PROTON cy ⇌ 9Z-3-oxo-octadec-9-enoyl-ACPs + Acyl carrier protein + CO2 in the cytosol. _RXN_16625_Teas, encoded by G-44012.
- 9Z-3-oxo-octadec-9-enoyl-ACPs + NADPH + PROTON cy ⇌ 3R-9Z-3-hydroxy-octadec-9-enoyl-ACPs + NADP+ in the cytosol. _RXN_16626_Teas, encoded by G-44013.
- 3R-9Z-3-hydroxy-octadec-9-enoyl-ACPs ⇌ 2E-9Z-octadeca-2-9-dienoyl-ACPs + H2O in the cytosol. _RXN_16627_Teas, encoded by G-44009.
- 2E-9Z-octadeca-2-9-dienoyl-ACPs + NADH + PROTON cy ⇌ Octadecenoyl-[acp] + NAD+ in the cytosol. _RXN_16628_Teas, encoded by G-44014.
- 5Z-tetradec-5-enoyl-ACPs + Malonyl-[acyl-carrier protein] + PROTON cy ⇌ 7Z-3-oxo-hexadec-7-enoyl-ACPs + Acyl carrier protein + CO2 in the cytosol. _RXN_16621_Teas, encoded by G-44012.
- 7Z-3-oxo-hexadec-7-enoyl-ACPs + NADPH + PROTON cy ⇌ 3R-7Z-3-hydroxy-hexadec-7-enoyl-ACPs + NADP+ in the cytosol. _RXN_16622_Teas, encoded by G-44013.
- 3R-7Z-3-hydroxy-hexadec-7-enoyl-ACPs ⇌ 2E-7Z-hexadeca-2-7-dienoyl-ACPs + H2O in the cytosol. _RXN_16623_Teas, encoded by G-44009.
- 2E-7Z-hexadeca-2-7-dienoyl-ACPs + NADH + PROTON cy ⇌ 7Z-hexadec-7-enoyl-ACPs + NAD+ in the cytosol. _RXN_16624_Teas, encoded by G-44014.
- 3Z-dodec-3-enoyl-ACPs + Malonyl-[acyl-carrier protein] + PROTON cy ⇌ 5Z-3-oxo-tetradec-5-enoyl-ACPs + Acyl carrier protein + CO2 in the cytosol. _RXN_16615_Teas, encoded by G-44012.
- 5Z-3-oxo-tetradec-5-enoyl-ACPs + NADPH + PROTON cy ⇌ 3R-5Z-3-hydroxy-tetradec-5-enoyl-ACPs + NADP+ in the cytosol. _RXN_16616_Teas, encoded by G-44013.
- 3R-5Z-3-hydroxy-tetradec-5-enoyl-ACPs ⇌ 2E-5Z-tetradeca-2-5-dienoyl-ACPs + H2O in the cytosol. _RXN_16619_Teas, encoded by G-44009.
- 2E-5Z-tetradeca-2-5-dienoyl-ACPs + NADH + PROTON cy ⇌ 5Z-tetradec-5-enoyl-ACPs + NAD+ in the cytosol. _RXN_16620_Teas, encoded by G-44014.
- a trans-keto-C61-meroacyl-[acp] + ATP + H2O ⇌ CPD1G-408 + Diphosphate + Acyl carrier protein in the cytosol. _RXN1G_4143_Teas, encoded by G185E-8097.
- a cis-keto-C60-meroacyl-[acp] + ATP + H2O ⇌ CPD1G-360 + Diphosphate + Acyl carrier protein in the cytosol. _RXN1G_4142_Teas, encoded by G185E-8097.
- a trans-methoxy-C60-meroacyl-[acp] + ATP + H2O ⇌ CPD1G-252 + Diphosphate + Acyl carrier protein in the cytosol. _RXN1G_4141_Teas, encoded by G185E-8097.
- a cis-methoxy-C59-meroacyl-[acp] + ATP + H2O ⇌ CPD1G-204 + Diphosphate + Acyl carrier protein in the cytosol. _RXN1G_4140_Teas, encoded by G185E-8097.
- a C52-alpha-meroacyl-[acp] + ATP + H2O ⇌ CPD1G-124 + Diphosphate + Acyl carrier protein in the cytosol. _RXN1G_3993_Teas, encoded by G185E-8097.
- a cis,cis-delta19-37-C56:2-[acp] + Malonyl-[acyl-carrier protein] + PROTON cy ⇌ a cis,cis-delta21,39-3-oxo-C58:2-[acp] + Acyl carrier protein + CO2 in the cytosol. _RXN1G_582_Teas, encoded by G185E-6462.
- a cis,cis-delta17,35-C54:2-[acp] + Malonyl-[acyl-carrier protein] + PROTON cy ⇌ a cis,cis-delta19,37-3-oxo-C56:2-[acp] + Acyl carrier protein + CO2 in the cytosol. _RXN1G_374_Teas, encoded by G185E-6462.
- a cis,cis-delta13,31-C50:2-[acp] + Malonyl-[acyl-carrier protein] + PROTON cy ⇌ a cis,cis-delta15,33-3-oxo-C52:2-[acp] + Acyl carrier protein + CO2 in the cytosol. _RXN1G_1212_Teas, encoded by G185E-6462.
- a cis,cis-delta11,29-C48:2-[acp] + Malonyl-[acyl-carrier protein] + PROTON cy ⇌ a cis,cis-delta13,31-3-oxo-C50:2-[acp] + Acyl carrier protein + CO2 in the cytosol. _RXN1G_1015_Teas, encoded by G185E-6462.
- a cis,cis-delta9,27-C46:2-[acp] + Malonyl-[acyl-carrier protein] + PROTON cy ⇌ a cis,cis-delta11,29-3-oxo-C48:2-[acp] + Acyl carrier protein + CO2 in the cytosol. _RXN1G_818_Teas, encoded by G185E-6462.
- a cis,cis-delta7,25-C44:2-[acp] + Malonyl-[acyl-carrier protein] + PROTON cy ⇌ a cis,cis-delta9,27-3-oxo-C46:2-[acp] + Acyl carrier protein + CO2 in the cytosol. _RXN1G_557_Teas, encoded by G185E-6462.
- a cis,cis-delta5,23-C42:2-[acp] + Malonyl-[acyl-carrier protein] + PROTON cy ⇌ a cis,cis-delta7,25-3-oxo-C44:2-[acp] + Acyl carrier protein + CO2 in the cytosol. _RXN1G_334_Teas, encoded by G185E-6462.
- a cis,cis-delta3,21-C40:2-[acp] + Malonyl-[acyl-carrier protein] + PROTON cy ⇌ a cis,cis-delta5,23-3-oxo-C42:2-[acp] + Acyl carrier protein + CO2 in the cytosol. _RXN1G_79_Teas, encoded by G185E-6462.
- a cis,cis-delta17,29-C48:2-[acp] + Malonyl-[acyl-carrier protein] + PROTON cy ⇌ a cis,cis-delta19,31-3-oxo-C50:2-[acp] + Acyl carrier protein + CO2 in the cytosol. _RXN1G_883_Teas, encoded by G185E-6462.
- a cis,cis-delta15,27-C46:2-[acp] + Malonyl-[acyl-carrier protein] + PROTON cy ⇌ a cis,cis-delta17,29-3-oxo-C48:2-[acp] + Acyl carrier protein + CO2 in the cytosol. _RXN1G_660_Teas, encoded by G185E-6462.
- a cis,cis-delta13,25-C44:2-[acp] + Malonyl-[acyl-carrier protein] + PROTON cy ⇌ a cis,cis-delta15,27-3-oxo-C46:2-[acp] + Acyl carrier protein + CO2 in the cytosol. _RXN1G_424_Teas, encoded by G185E-6462.
- a cis,cis-delta11,23-C42:2-[acp] + Malonyl-[acyl-carrier protein] + PROTON cy ⇌ a cis,cis-delta13,25-3-oxo-C44:2-[acp] + Acyl carrier protein + CO2 in the cytosol. _RXN1G_32_Teas, encoded by G185E-6462.
- a cis,cis-delta9,21-C40:2-[acp] + Malonyl-[acyl-carrier protein] + PROTON cy ⇌ a cis,cis-delta11,23-3-oxo-C42:2-[acp] + Acyl carrier protein + CO2 in the cytosol. _RXN1G_580_Teas, encoded by G185E-6462.
- a cis,cis-delta7,19-C38:2-[acp] + Malonyl-[acyl-carrier protein] + PROTON cy ⇌ a cis,cis-delta9,21-3-oxo-C40:2-[acp] + Acyl carrier protein + CO2 in the cytosol. _RXN1G_172_Teas, encoded by G185E-6462.
- a cis,cis-delta5,17-C36:2-[acp] + Malonyl-[acyl-carrier protein] + PROTON cy ⇌ a cis,cis-delta7,19-3-oxo-C38:2-[acp] + Acyl carrier protein + CO2 in the cytosol. _RXN1G_89_Teas, encoded by G185E-6462.
- a cis,cis-delta3,15-C34:2-[acp] + Malonyl-[acyl-carrier protein] + PROTON cy ⇌ a cis,cis-delta5,17-3-oxo-C36:2-[acp] + Acyl carrier protein + CO2 in the cytosol. _RXN1G_202_Teas, encoded by G185E-6462.
- a cis-delta19-C38:1-[acp] + Malonyl-[acyl-carrier protein] + PROTON cy ⇌ a cis-delta21-3-oxo-C40:1-[acp] + Acyl carrier protein + CO2 in the cytosol. _RXN1G_132_Teas, encoded by G185E-6461.
- a cis-delta17-C36:1-[acp] + Malonyl-[acyl-carrier protein] + PROTON cy ⇌ a cis-delta19-3-oxo-C38:1-[acp] + Acyl carrier protein + CO2 in the cytosol. _RXN1G_1003_Teas, encoded by G185E-6461.
- a cis-delta15-C34:1-[acp] + Malonyl-[acyl-carrier protein] + PROTON cy ⇌ a cis-delta17-3-oxo-C36:1-[acp] + Acyl carrier protein + CO2 in the cytosol. _RXN1G_840_Teas, encoded by G185E-6461.
- a cis-delta13-C32:1-[acp] + Malonyl-[acyl-carrier protein] + PROTON cy ⇌ a cis-delta15-3-oxo-C34:1-[acp] + Acyl carrier protein + CO2 in the cytosol. _RXN1G_324_Teas, encoded by G185E-6461.
- a cis-delta11-C30:1-[acp] + Malonyl-[acyl-carrier protein] + PROTON cy ⇌ a cis-delta13-3-oxo-C32:1-[acp] + Acyl carrier protein + CO2 in the cytosol. _RXN1G_236_Teas, encoded by G185E-6461.
- a cis-delta9-C28:1-[acp] + Malonyl-[acyl-carrier protein] + PROTON cy ⇌ a cis-delta11-3-oxo-C30:1-[acp] + Acyl carrier protein + CO2 in the cytosol. _RXN1G_138_Teas, encoded by G185E-6461.
- a cis-delta7-C26:1-[acp] + Malonyl-[acyl-carrier protein] + PROTON cy ⇌ a cis-delta9-3-oxo-C28:1-[acp] + Acyl carrier protein + CO2 in the cytosol. _RXN1G_218_Teas, encoded by G185E-6461.
- a cis-delta5-C24:1-[acp] + Malonyl-[acyl-carrier protein] + PROTON cy ⇌ a cis-delta7-3-oxo-C26:1-[acp] + Acyl carrier protein + CO2 in the cytosol. _RXN1G_306_Teas, encoded by G185E-6461.
- Cerotoyl-ACPs + CoA ⇌ 3'-phosphoadenosine 5'-{3-[(3R)-3-hydroxy-2,2-dimethyl-4-oxo-4-{[3-({2-[(hexacosanoyl)sulfanyl]ethyl}amino)-3-oxopropyl]amino}butyl] dihydrogen diphosphate} + Acyl carrier protein in the cytosol. _RXN1G_536_Teas, encoded by G185E-6762.
- Malonyl-CoA + Acyl carrier protein ⇌ CoA + Malonyl-[acyl-carrier protein] in the cytosol. _MALONYL_COA_ACP_TRANSACYL_RXN_Teas, encoded by G-8321 or G185E-6458 or YOR221C or HS02028 or G-58735 or EG11317.
- a cis,cis-delta15,33-C52:2-[acp] + Malonyl-[acyl-carrier protein] + PROTON cy → a cis,cis-delta17,35-3-oxo-C54:2-[acp] + Acyl carrier protein + CO2 in the cytosol. _RXN1G_94_Teas, encoded by G185E-6462.
- Hexanoyl-ACP (n-C6:0ACP) + Malonyl-[acyl-carrier protein] + PROTON cy ⇌ 3-Oxooctanoyl-[acyl-carrier protein] + CO2 + Acyl carrier protein in the cytosol. _RXN_9523_Teas, encoded by AT5G46290 or G185E-6762 or EG10274.
- 3-Oxooctanoyl-[acyl-carrier protein] + NADPH + PROTON cy ⇌ (R)-3-Hydroxyoctanoyl-[acyl-carrier protein] + NADP+ in the cytosol. _RXN_9524_Teas, encoded by AT1G24360 or G185E-6762 or HS03575 or HS07256.
- (R)-3-Hydroxyoctanoyl-[acyl-carrier protein] ⇌ Trans-Oct-2-enoyl-[acyl-carrier protein] + H2O in the cytosol. _4_2_1_59_RXN_Teas, encoded by G185E-6762 or G66-33210 or EG11284.
- Trans-Oct-2-enoyl-[acyl-carrier protein] + NADH + PROTON cy ⇌ Octanoyl-ACP (n-C8:0ACP) + NAD+ in the cytosol. _RXN_9659_Teas, encoded by G-10792 or G185E-6762 or EG11528.
- Decanoyl-ACP (n-C10:0ACP) + Malonyl-[acyl-carrier protein] + PROTON cy ⇌ 3-Oxododecanoyl-[acyl-carrier protein] + CO2 + Acyl carrier protein in the cytosol. _RXN_9531_Teas, encoded by AT5G46290 or G185E-6762 or EG10274.
- 3-Oxododecanoyl-[acyl-carrier protein] + NADPH + PROTON cy ⇌ (R)-3-Hydroxydodecanoyl-[acyl-carrier protein] + NADP+ in the cytosol. _RXN_9532_Teas, encoded by AT1G24360 or G185E-6762 or HS03575 or HS07256.
- (R)-3-Hydroxydodecanoyl-[acyl-carrier protein] ⇌ Trans-Dodec-2-enoyl-[acyl-carrier protein] + H2O in the cytosol. _RXN_9533_Teas, encoded by G185E-6762 or G-44009 or G66-33210 or EG11284.
- Trans-Dodec-2-enoyl-[acyl-carrier protein] ⇌ 3Z-dodec-3-enoyl-ACPs in the cytosol. _RXN_16614_Teas, encoded by G-44009.
- Trans-Dodec-2-enoyl-[acyl-carrier protein] + NADH + PROTON cy ⇌ Dodecanoyl-ACP (n-C12:0ACP) + NAD+ in the cytosol. _RXN_9661_Teas, encoded by G-10792 or G185E-6762 or EG11528.
- Dodecanoyl-ACP (n-C12:0ACP) + Malonyl-[acyl-carrier protein] + PROTON cy ⇌ 3-Oxotetradecanoyl-[acyl-carrier protein] + CO2 + Acyl carrier protein in the cytosol. _RXN_9535_Teas, encoded by AT5G46290 or G185E-6762 or EG10274.
- 3-Oxotetradecanoyl-[acyl-carrier protein] + NADPH + PROTON cy ⇌ (R)-3-Hydroxytetradecanoyl-[acyl-carrier protein] + NADP+ in the cytosol. _RXN_9536_Teas, encoded by AT1G24360 or G185E-6762 or HS03575 or HS07256.
- (R)-3-Hydroxytetradecanoyl-[acyl-carrier protein] ⇌ Trans-Tetradec-2-enoyl-[acyl-carrier protein] + H2O in the cytosol. _RXN_9537_Teas, encoded by G185E-6762 or G66-33210 or EG11284.
- Trans-Tetradec-2-enoyl-[acyl-carrier protein] + NADH + PROTON cy ⇌ Myristoyl-[acyl-carrier protein] + NAD+ in the cytosol. _RXN_9662_Teas, encoded by G-10792 or G185E-6762 or EG11528.
- Myristoyl-[acyl-carrier protein] + Malonyl-[acyl-carrier protein] + PROTON cy ⇌ 3-Oxohexadecanoyl-[acyl-carrier protein] + CO2 + Acyl carrier protein in the cytosol. _RXN_9539_Teas, encoded by AT5G46290 or G185E-6762 or EG10274.
- 3-Oxohexadecanoyl-[acyl-carrier protein] + NADPH + PROTON cy ⇌ R-3-Hydroxypalmitoyl-ACPs + NADP+ in the cytosol. _RXN_9540_Teas, encoded by AT1G24360 or G185E-6762.
- R-3-Hydroxypalmitoyl-ACPs ⇌ H2O + Trans-Hexadec-2-enoyl-[acyl-carrier protein] in the cytosol. _4_2_1_61_RXN_Teas, encoded by G185E-6762 or EG11284.
- Trans-Hexadec-2-enoyl-[acyl-carrier protein] + NADH + PROTON cy ⇌ Palmitoyl-ACP (n-C16:0ACP) + NAD+ in the cytosol. _RXN_9663_Teas, encoded by G-10792 or G185E-6762 or EG11528.
- Palmitoyl-ACP (n-C16:0ACP) + H2O ⇌ Hexadecanoate (n-C16:0) + Acyl carrier protein + PROTON cy in the cytosol. _RXN_9549_Teas, no gene assigned.
- Butyryl-ACP (n-C4:0ACP) + Malonyl-[acyl-carrier protein] + PROTON cy ⇌ 3-Oxohexanoyl-[acyl-carrier protein] + CO2 + Acyl carrier protein in the cytosol. _RXN_9516_Teas, encoded by AT5G46290 or G185E-6762 or EG10274.
- 3-Oxohexanoyl-[acyl-carrier protein] + NADPH + PROTON cy ⇌ (R)-3-Hydroxyhexanoyl-[acyl-carrier protein] + NADP+ in the cytosol. _RXN_9518_Teas, encoded by AT1G24360 or G185E-6762 or HS03575 or HS07256.
- (R)-3-Hydroxyhexanoyl-[acyl-carrier protein] ⇌ Trans-Hex-2-enoyl-[acyl-carrier protein] + H2O in the cytosol. _RXN_9520_Teas, encoded by G185E-6762 or G66-33210 or EG11284.
- Trans-Hex-2-enoyl-[acyl-carrier protein] + NADH + PROTON cy ⇌ Hexanoyl-ACP (n-C6:0ACP) + NAD+ in the cytosol. _RXN_9658_Teas, encoded by G-10792 or G185E-6762 or EG11528.
- Hexadecanoate (n-C16:0) + CoA + ATP ⇌ Palmitoyl-CoA (n-C16:0CoA) + Diphosphate + AMP in the cytosol. _RXN_9623_Teas, encoded by HS07766 or HS06695.
- Palmitoyl-CoA (n-C16:0CoA) → Acyl-CoA in the cytosol. _ACYL_COA_DEHYDROGENASE_NADP__RXN_Teas, no gene assigned.
- PROTON cy + 1-O-phosphonato-D-glycero-beta-D-manno-heptopyranose + ATP ⇌ ADP-D-glycero-D-manno-heptose + Diphosphate in the cytosol. _RXN0_4342_Teas, encoded by G7590.
- ADP-D-glycero-D-manno-heptose ⇌ ADP-L-glycero-D-manno-heptose in the cytosol. _51320_RXN_Teas, encoded by EG10838.
- D-Glycero-D-manno-heptose 7-phosphate + ATP ⇌ PROTON cy + (5R)-5-[(1R)-1-hydroxy-2-(phosphonooxy)ethyl]-1-O-phosphono-beta-D-lyxopyranose + ADP in the cytosol. _RXN0_4341_Teas, encoded by G7590.
- (5R)-5-[(1R)-1-hydroxy-2-(phosphonooxy)ethyl]-1-O-phosphono-beta-D-lyxopyranose + H2O → 1-O-phosphonato-D-glycero-beta-D-manno-heptopyranose + Phosphate in the cytosol. _RXN0_4361_Teas, encoded by EG11736.
- NQBRVZNDBBMBLJ-MQTLHLSBSA-K + (2S,6R)-2-azaniumyl-6-{[(4R)-4-{[(2S)-2-azaniumylpropanoyl]amino}-4-carboxylatobutanoyl]amino}heptanedioate + ATP ⇌ PROTON cy + UDP-N-acetylmuramoyl-L-alanyl-D-gamma-glutamyl-meso-2,6-diaminopimelate + ADP + Phosphate in the cytosol. _RXN0_2361_Teas, encoded by G-55109 or EG12440.
- UTP + 1-(N-acetyl-alpha-D-glucosamine) phosphate + PROTON cy ⇌ UDP-N-acetyl-D-glucosamine + Diphosphate in the cytosol. _NAG1P_URIDYLTRANS_RXN_Teas, encoded by YDL103C or G-10033 or G-14920 or AT2G35020 or G-58749 or EG11198.
- UDP-N-acetyl-D-glucosamine ⇌ LFTYTUAZOPRMMI-NESSUJCYSA-L in the cytosol. _UDP_N_ACETYLGLUCOSAMINE_4_EPIMERASE_RXN_Teas, encoded by BSU38860 or G-10027 or G-10028 or HS04117 or G-10034 or G-44735 or G185E-7913.
- 2 NAD+ + UDP-N-acetyl-D-glucosamine + H2O ⇌ 2 NADH + 3 PROTON cy + (2S,3S,4R,5R,6R)-5-acetamido-6-({[({[(2R,3S,4R,5R)-5-(2,4-dioxo-3,4-dihydropyrimidin-1(2H)-yl)-3,4-dihydroxytetrahydrofuran-2-yl]methoxy}phosphinato)oxy]phosphinato}oxy)-3,4-dihydroxytetrahydro-2H-pyran-2-carboxylate in the cytosol. _111136_RXN_Teas, encoded by G-15292 or G-17654.
- Acetyl-CoA + D-Glucosamine 1-phosphate ⇌ 1-(N-acetyl-alpha-D-glucosamine) phosphate + CoA + PROTON cy in the cytosol. _231157_RXN_Teas, encoded by G-58749 or EG11198.
- (2R)-2-{[(1R,2S,3R,4R,5R)-4-(acetylamino)-2-hydroxy-6,8-dioxabicyclo[3.2.1]oct-3-yl]oxy}propanoic acid + ATP + H2O ⇌ PROTON cy + N-acetylmuramate 6-phosphate + ADP in the cytosol. _RXN0_4621_Teas, encoded by G-55107 or G6880.
- N-acetylmuramate 6-phosphate + H2O → N-Acetyl-D-glucosamine 6-phosphate + D-Lactate in the cytosol. _RXN0_4641_Teas, encoded by G7263.
- N-Acetyl-D-glucosamine 6-phosphate + H2O → D-Glucosamine 6-phosphate + Acetate in the cytosol. _NAG6PDEACET_RXN_Teas, encoded by G-9982 or G-14699 or EG10632.
- Phenylacetyl-CoA + O2 + NADPH + PROTON cy ⇌ 2-(1,2-epoxy-1,2-dihydrophenyl)acetyl-CoA + NADP+ + H2O in the cytosol. _RXN0_2042_Teas, encoded by G-12258 or G-12259 or G-12260 or G-12261 or G6710 or G6711 or G6709 or G6713.
- 2-(1,2-epoxy-1,2-dihydrophenyl)acetyl-CoA ⇌ 2-oxepin-2(3H)-ylideneacetyl-CoA in the cytosol. _RXN0_6510_Teas, encoded by G-12262.
- a (5Z)-3-oxo-dodec-5-enoyl-[acp] + NADPH + PROTON cy ⇌ a (3R)-hydroxy cis delta5-dodecenoyl-[acp] + NADP+ in the cytosol. _RXN0_2142_Teas, encoded by EG11318.
- a (3R)-hydroxy cis delta5-dodecenoyl-[acp] ⇌ H2O + Trans-D3-cis-D5-dodecenoyl-ACPs in the cytosol. _RXN0_2144_Teas, encoded by EG11284.
- Trans-D3-cis-D5-dodecenoyl-ACPs + NADH + PROTON cy ⇌ NAD+ + Cis-dodec-5-enoyl-[acyl-carrier protein] (n-C12:1) in the cytosol. _RXN0_2145_Teas, encoded by EG11528.
- Nitrite + 8 PROTON cy + 6 Reduced ferredoxin → Ammonia + 6 Oxidized ferredoxin + 2 H2O in the cytosol. _FERREDOXIN__NITRITE_REDUCTASE_RXN_Teas, encoded by SYNPCC7942_1240.
- Nitrate + 2 PROTON cy + 2 Reduced ferredoxin → Nitrite + 2 Oxidized ferredoxin + H2O in the cytosol. _1772_RXN_Teas, encoded by G-10230 or G-10231.
- Trans-D2-hexacos-2-enoyl-ACPs + NADH + PROTON cy ⇌ Cerotoyl-ACPs + NAD+ in the cytosol. _RXN_10062_Teas, encoded by G185E-6762.
- 3-oxo-cerotoyl-ACPs + NADPH + PROTON cy ⇌ R-3-hydroxycerotoyl-ACPs + NADP+ in the cytosol. _RXN_10060_Teas, encoded by G185E-6762.
- R-3-hydroxycerotoyl-ACPs ⇌ Trans-D2-hexacos-2-enoyl-ACPs + H2O in the cytosol. _RXN_10061_Teas, encoded by G185E-6762.
- Lignoceroyl-ACPs + Malonyl-CoA + PROTON cy ⇌ 3-oxo-cerotoyl-ACPs + CoA + CO2 in the cytosol. _RXN_10059_Teas, encoded by G185E-6762.
- ATP + 3'-phosphoadenosine 5'-{3-[(3R)-3-hydroxy-2,2-dimethyl-4-oxo-4-{[3-({2-[(hexacosanoyl)sulfanyl]ethyl}amino)-3-oxopropyl]amino}butyl] dihydrogen diphosphate} + Bicarbonate ⇌ 2-carboxyhexacosanoyl-CoA + ADP + Phosphate + PROTON cy in the cytosol. _RXN1G_4355_Teas, encoded by G185E-8095 or G185E-7554.
- CPD1G-360 + 2-carboxyhexacosanoyl-CoA + PKS13 ⇌ 3-oxo-C86-cis-keto-mycolate-pks13 + CO2 + CoA + AMP in the cytosol. _RXN1G_296_Teas, no gene assigned.
- CPD1G-252 + 2-carboxyhexacosanoyl-CoA + PKS13 ⇌ 3-oxo-C86-trans-methoxy-mycolate-pks13 + CO2 + CoA + AMP in the cytosol. _RXN1G_295_Teas, no gene assigned.
- CPD1G-408 + 2-carboxyhexacosanoyl-CoA + PKS13 ⇌ 3-oxo-C87-trans-keto-mycolate-pks13 + CO2 + CoA + AMP in the cytosol. _RXN1G_297_Teas, no gene assigned.
- CPD1G-204 + 2-carboxyhexacosanoyl-CoA + PKS13 ⇌ 3-oxo-C85-cis-methoxy-mycolate-pks13 + CoA + AMP + CO2 in the cytosol. _RXN1G_98_Teas, no gene assigned.
- CPD1G-124 + 2-carboxyhexacosanoyl-CoA + PKS13 ⇌ 3-oxo-C78-alpha-mycolate-pks13 + AMP + CoA + CO2 in the cytosol. _RXN1G_181_Teas, no gene assigned.
- a trans-delta2-cis,cis-delta21,39-C58:3-[acp] + NADH + PROTON cy ⇌ a cis,cis-delta21,39-C58:2-[acp] + NAD+ in the cytosol. _RXN1G_679_Teas, encoded by G185E-5668.
- a cis,cis-delta21,39-3-oxo-C58:2-[acp] + NADPH + PROTON cy ⇌ a cis,cis-delta-21,39-3-hydroxy-C58:2-[acyl-carrier-protein] + NADP+ in the cytosol. _RXN1G_617_Teas, encoded by G185E-5667.
- a cis,cis-delta-21,39-3-hydroxy-C58:2-[acyl-carrier-protein] ⇌ a trans-delta2-cis,cis-delta21,39-C58:3-[acp] + H2O in the cytosol. _RXN1G_648_Teas, encoded by G185E-4779 or G185E-4778.
- a trans-delta2-cis,cis-delta19,37-C56:3-[acp] + NADH + PROTON cy ⇌ a cis,cis-delta19-37-C56:2-[acp] + NAD+ in the cytosol. _RXN1G_471_Teas, encoded by G185E-5668.
- a cis,cis-delta19,37-3-oxo-C56:2-[acp] + NADPH + PROTON cy ⇌ a cis,cis-delta 19,37-3-hydroxy-C56:2-[acyl-carrier-protein] + NADP+ in the cytosol. _RXN1G_409_Teas, encoded by G185E-5667.
- a cis,cis-delta 19,37-3-hydroxy-C56:2-[acyl-carrier-protein] ⇌ a trans-delta2-cis,cis-delta19,37-C56:3-[acp] + H2O in the cytosol. _RXN1G_440_Teas, encoded by G185E-4779 or G185E-4778.
- a trans-delta2-cis,cis-delta17,35-C54:3-[acp] + NADH + PROTON cy ⇌ a cis,cis-delta17,35-C54:2-[acp] + NAD+ in the cytosol. _RXN1G_276_Teas, encoded by G185E-5668.
- a cis,cis-delta17,35-3-oxo-C54:2-[acp] + NADPH + PROTON cy ⇌ a cis,cis-delta 17,35-3-hydroxy-C54:2-[acyl-carrier-protein] + NADP+ in the cytosol. _RXN1G_184_Teas, encoded by G185E-5667.
- a cis,cis-delta 17,35-3-hydroxy-C54:2-[acyl-carrier-protein] ⇌ a trans-delta2-cis,cis-delta17,35-C54:3-[acp] + H2O in the cytosol. _RXN1G_220_Teas, encoded by G185E-4779 or G185E-4778.
- a trans-delta2-cis,cis-delta15,33-C52:3-[acp] + NADH + PROTON cy ⇌ a cis,cis-delta15,33-C52:2-[acp] + NAD+ in the cytosol. _RXN1G_1325_Teas, encoded by G185E-5668.
- a cis,cis-delta15,33-3-oxo-C52:2-[acp] + NADPH + PROTON cy ⇌ a cis,cis-delta 15,33-3-hydroxy-C52:2-[acyl-carrier-protein] + NADP+ in the cytosol. _RXN1G_1247_Teas, encoded by G185E-5667.
- a cis,cis-delta 15,33-3-hydroxy-C52:2-[acyl-carrier-protein] ⇌ a trans-delta2-cis,cis-delta15,33-C52:3-[acp] + H2O in the cytosol. _RXN1G_1278_Teas, encoded by G185E-4779 or G185E-4778.
- a trans-delta2-cis,cis-delta13,31-C50:3-[acp] + NADH + PROTON cy ⇌ a cis,cis-delta13,31-C50:2-[acp] + NAD+ in the cytosol. _RXN1G_1117_Teas, encoded by G185E-5668.
- a cis,cis-delta13,31-3-oxo-C50:2-[acp] + NADPH + PROTON cy ⇌ a cis,cis-delta 13,31-3-hydroxy C50:2-[acyl-carrier-protein] + NADP+ in the cytosol. _RXN1G_1050_Teas, encoded by G185E-5667.
- a cis,cis-delta 13,31-3-hydroxy C50:2-[acyl-carrier-protein] ⇌ a trans-delta2-cis,cis-delta13,31-C50:3-[acp] + H2O in the cytosol. _RXN1G_1081_Teas, encoded by G185E-4779 or G185E-4778.
- a trans-delta2-cis,cis-delta11,29-C48:3-[acp] + NADH + PROTON cy ⇌ a cis,cis-delta11,29-C48:2-[acp] + NAD+ in the cytosol. _RXN1G_915_Teas, encoded by G185E-5668.
- a cis,cis-delta11,29-3-oxo-C48:2-[acp] + NADPH + PROTON cy ⇌ a cis,cis-delta 11,29-3-hydroxy C48:2-[acyl-carrier-protein] + NADP+ in the cytosol. _RXN1G_853_Teas, encoded by G185E-5667.
- a cis,cis-delta 11,29-3-hydroxy C48:2-[acyl-carrier-protein] ⇌ a trans-delta2-cis,cis-delta11,29-C48:3-[acp] + H2O in the cytosol. _RXN1G_884_Teas, encoded by G185E-4779 or G185E-4778.
- a trans-delta2-cis,cis-delta9,27-C46:3-[acp] + NADH + PROTON cy ⇌ a cis,cis-delta9,27-C46:2-[acp] + NAD+ in the cytosol. _RXN1G_686_Teas, encoded by G185E-5668.
- a cis,cis-delta9,27-3-oxo-C46:2-[acp] + NADPH + PROTON cy ⇌ a cis,cis-delta9,27-3-hydroxyC46:2-[acp] + NADP+ in the cytosol. _RXN1G_613_Teas, encoded by G185E-5667.
- a cis,cis-delta9,27-3-hydroxyC46:2-[acp] ⇌ a trans-delta2-cis,cis-delta9,27-C46:3-[acp] + H2O in the cytosol. _RXN1G_645_Teas, encoded by G185E-4779 or G185E-4778.
- a trans-delta2-cis,cis-delta7,25-C44:3-[acp] + NADH + PROTON cy ⇌ a cis,cis-delta7,25-C44:2-[acp] + NAD+ in the cytosol. _RXN1G_468_Teas, encoded by G185E-5668.
- a cis,cis-delta7,25-3-oxo-C44:2-[acp] + NADPH + PROTON cy ⇌ a cis,cis-delta7,25-3-hydroxyC44:2-[acp] + NADP+ in the cytosol. _RXN1G_384_Teas, encoded by G185E-5667.
- a cis,cis-delta7,25-3-hydroxyC44:2-[acp] ⇌ a trans-delta2-cis,cis-delta7,25-C44:3-[acp] + H2O in the cytosol. _RXN1G_425_Teas, encoded by G185E-4778 or G185E-4777.
- a trans-delta2-cis,cis-delta5,23-C42:3-[acp] + NADH + PROTON cy ⇌ a cis,cis-delta5,23-C42:2-[acp] + NAD+ in the cytosol. _RXN1G_248_Teas, encoded by G185E-5668.
- a cis,cis-delta5,23-3-oxo-C42:2-[acp] + NADPH + PROTON cy ⇌ a cis,cis-delta5,23-3-hydroxyC42:2-[acp] + NADP+ in the cytosol. _RXN1G_182_Teas, encoded by G185E-5667.
- a cis,cis-delta5,23-3-hydroxyC42:2-[acp] ⇌ a trans-delta2-cis,cis-delta5,23-C42:3-[acp] + H2O in the cytosol. _RXN1G_214_Teas, encoded by G185E-4778 or G185E-4777.
- a trans-delta2-cis,cis-delta19,31-C50:3-[acp] + NADH + PROTON cy ⇌ a cis,cis-delta19,31-C50:2-[acp] + NAD+ in the cytosol. _RXN1G_1057_Teas, encoded by G185E-5668.
- a cis,cis-delta19,31-3-oxo-C50:2-[acp] + NADPH + PROTON cy ⇌ a cis,cis-delta19,31-3-hydroxyC50:2-[acp] + NADP+ in the cytosol. _RXN1G_951_Teas, encoded by G185E-5667.
- a cis,cis-delta19,31-3-hydroxyC50:2-[acp] ⇌ a trans-delta2-cis,cis-delta19,31-C50:3-[acp] + H2O in the cytosol. _RXN1G_1004_Teas, encoded by G185E-4779 or G185E-4778.
- a trans-delta2-cis,cis-delta17,29-C48:3-[acp] + NADH + PROTON cy ⇌ a cis,cis-delta17,29-C48:2-[acp] + NAD+ in the cytosol. _RXN1G_820_Teas, encoded by G185E-5668.
- a cis,cis-delta17,29-3-oxo-C48:2-[acp] + NADPH + PROTON cy ⇌ a cis,cis-delta 17,29-3-hydroxy C48:2-[acyl-carrier-protein] + NADP+ in the cytosol. _RXN1G_717_Teas, encoded by G185E-5667.
- a cis,cis-delta 17,29-3-hydroxy C48:2-[acyl-carrier-protein] ⇌ a trans-delta2-cis,cis-delta17,29-C48:3-[acp] + H2O in the cytosol. _RXN1G_760_Teas, encoded by G185E-4779 or G185E-4778.
- a trans-delta2-cis,cis-delta15,27-C46:3-[acp] + NADH + PROTON cy ⇌ a cis,cis-delta15,27-C46:2-[acp] + NAD+ in the cytosol. _RXN1G_607_Teas, encoded by G185E-5668.
- a cis,cis-delta15,27-3-oxo-C46:2-[acp] + NADPH + PROTON cy ⇌ a cis,cis-delta15,27-3-hydroxyC46:2-[acp] + NADP+ in the cytosol. _RXN1G_481_Teas, encoded by G185E-5667.
- a cis,cis-delta15,27-3-hydroxyC46:2-[acp] ⇌ a trans-delta2-cis,cis-delta15,27-C46:3-[acp] + H2O in the cytosol. _RXN1G_554_Teas, encoded by G185E-4779 or G185E-4778.
- a trans-delta2-cis,cis-delta13,25-C44:3-[acp] + NADH + PROTON cy ⇌ a cis,cis-delta13,25-C44:2-[acp] + NAD+ in the cytosol. _RXN1G_337_Teas, encoded by G185E-5668.
- a cis,cis-delta13,25-3-oxo-C44:2-[acp] + NADPH + PROTON cy ⇌ a cis,cis 13,25-3-hydroxy C44:2-[acyl-carrier-protein] + NADP+ in the cytosol. _RXN1G_203_Teas, encoded by G185E-5667.
- a cis,cis 13,25-3-hydroxy C44:2-[acyl-carrier-protein] ⇌ a trans-delta2-cis,cis-delta13,25-C44:3-[acp] + H2O in the cytosol. _RXN1G_294_Teas, encoded by G185E-4778 or G185E-4777.
- a trans-delta2-cis,cis-delta11,23-C42:3-[acp] + NADH + PROTON cy ⇌ a cis,cis-delta11,23-C42:2-[acp] + NAD+ in the cytosol. _RXN1G_196_Teas, encoded by G185E-5668.
- a cis,cis-delta11,23-3-oxo-C42:2-[acp] + NADPH + PROTON cy ⇌ a cis,cis-delta 11,23-3-hydroxy C42:2-[acyl-carrier-protein] + NADP+ in the cytosol. _RXN1G_637_Teas, encoded by G185E-5667.
- a cis,cis-delta 11,23-3-hydroxy C42:2-[acyl-carrier-protein] ⇌ a trans-delta2-cis,cis-delta11,23-C42:3-[acp] + H2O in the cytosol. _RXN1G_127_Teas, encoded by G185E-4778 or G185E-4777.
- a trans-delta2-cis,cis-9,21-C40:3-[acp] + NADH + PROTON cy ⇌ a cis,cis-delta9,21-C40:2-[acp] + NAD+ in the cytosol. _RXN1G_509_Teas, encoded by G185E-5668.
- a cis,cis-delta9,21-3-oxo-C40:2-[acp] + NADPH + PROTON cy ⇌ a cis,cis-delta 9,21-3-hydroxy C40:2-[acyl-carrier-protein] + NADP+ in the cytosol. _RXN1G_252_Teas, encoded by G185E-5667.
- a cis,cis-delta 9,21-3-hydroxy C40:2-[acyl-carrier-protein] ⇌ a trans-delta2-cis,cis-9,21-C40:3-[acp] + H2O in the cytosol. _RXN1G_309_Teas, encoded by G185E-4778 or G185E-4777.
- a trans-delta2-cis-cis-delta7-19-C38:3-[acp] + NADH + PROTON cy ⇌ a cis,cis-delta7,19-C38:2-[acp] + NAD+ in the cytosol. _RXN1G_339_Teas, encoded by G185E-5668.
- a cis,cis-delta7,19-3-oxo-C38:2-[acp] + NADPH + PROTON cy ⇌ a cis,cis-delta7,19-3-hydroxyC38:2-[acp] + NADP+ in the cytosol. _RXN1G_262_Teas, encoded by G185E-5667.
- a cis,cis-delta7,19-3-hydroxyC38:2-[acp] ⇌ a trans-delta2-cis-cis-delta7-19-C38:3-[acp] + H2O in the cytosol. _RXN1G_308_Teas, encoded by G185E-4778 or G185E-4777.
- a trans-delta2-cis,cis-5,17-C36:3-[acp] + NADH + PROTON cy ⇌ a cis,cis-delta5,17-C36:2-[acp] + NAD+ in the cytosol. _RXN1G_193_Teas, encoded by G185E-5668.
- a cis,cis-delta5,17-3-oxo-C36:2-[acp] + NADPH + PROTON cy ⇌ a cis,cis-delta5,17-3-hydroxyC36:2[acp] + NADP+ in the cytosol. _RXN1G_408_Teas, encoded by G185E-5667.
- a cis,cis-delta5,17-3-hydroxyC36:2[acp] ⇌ a trans-delta2-cis,cis-5,17-C36:3-[acp] + H2O in the cytosol. _RXN1G_464_Teas, encoded by G185E-4778 or G185E-4777.
- a cis-delta21-3-oxo-C40:1-[acp] + NADPH + PROTON cy ⇌ a cis-delta21-3-hydroxyC40:1-[acp] + NADP+ in the cytosol. _RXN1G_287_Teas, encoded by G185E-5667.
- a cis-delta21-3-hydroxyC40:1-[acp] ⇌ a trans-delta2-cis-delta21-C40:2-[acp] + H2O in the cytosol. _RXN1G_355_Teas, encoded by G185E-4778 or G185E-4777.
- a trans-delta2-cis-delta21-C40:2-[acp] ⇌ a cis,cis-delta3,21-C40:2-[acp] in the cytosol. _RXN1G_53_Teas, encoded by G185E-5309 or G185E-5308.
- a trans-delta2-cis-delta19-C38:2-[acp] + NADH + PROTON cy ⇌ a cis-delta19-C38:1-[acp] + NAD+ in the cytosol. _RXN1G_1130_Teas, encoded by G185E-5668.
- a cis-delta19-3-oxo-C38:1-[acp] + NADPH + PROTON cy ⇌ a cis-delta19-3-hydroxyC38:1-[acp] + NADP+ in the cytosol. _RXN1G_1053_Teas, encoded by G185E-5667.
- a cis-delta19-3-hydroxyC38:1-[acp] ⇌ a trans-delta2-cis-delta19-C38:2-[acp] + H2O in the cytosol. _RXN1G_1084_Teas, encoded by G185E-4778 or G185E-4777.
- a trans-delta2-cis-delta17-C36:2-[acp] + NADH + PROTON cy → a cis-delta17-C36:1-[acp] + NAD+ in the cytosol. _RXN1G_962_Teas, encoded by G185E-5668.
- a cis-delta17-3-oxo-C36:1-[acp] + NADPH + PROTON cy ⇌ a cis-delta17-3-hydroxyC36:1-[acp] + NADP+ in the cytosol. _RXN1G_881_Teas, encoded by G185E-5667.
- a cis-delta17-3-hydroxyC36:1-[acp] ⇌ a trans-delta2-cis-delta17-C36:2-[acp] + H2O in the cytosol. _RXN1G_912_Teas, encoded by G185E-4778 or G185E-4777.
- a trans-delta2-cis-delta15-C34:2-[acp] + NADH + PROTON cy ⇌ a cis-delta15-C34:1-[acp] + NAD+ in the cytosol. _RXN1G_396_Teas, encoded by G185E-5668.
- a cis-delta15-3-oxo-C34:1-[acp] + NADPH + PROTON cy ⇌ a cis-delta15-3-hydroxyC34:1-[acp] + NADP+ in the cytosol. _RXN1G_358_Teas, encoded by G185E-5667.
- a cis-delta15-3-hydroxyC34:1-[acp] ⇌ a trans-delta2-cis-delta15-C34:2-[acp] + H2O in the cytosol. _RXN1G_377_Teas, encoded by G185E-4778 or G185E-4777.
- a trans-delta2-cis-delta15-C34:2-[acp] ⇌ a cis,cis-delta3,15-C34:2-[acp] in the cytosol. _RXN1G_674_Teas, encoded by G185E-5308 or G185E-5309.
- a trans-delta2-cis-delta13-C32:2-[acp] + NADH + PROTON cy ⇌ a cis-delta13-C32:1-[acp] + NAD+ in the cytosol. _RXN1G_299_Teas, encoded by G185E-5668.
- a cis-delta13-3-oxo-C32:1-[acp] + NADPH + PROTON cy ⇌ a cis-delta13-3-hydroxyC32:1-[acp] + NADP+ in the cytosol. _RXN1G_260_Teas, encoded by G185E-5667.
- a cis-delta13-3-hydroxyC32:1-[acp] ⇌ a trans-delta2-cis-delta13-C32:2-[acp] + H2O in the cytosol. _RXN1G_279_Teas, encoded by G185E-4778 or G185E-4777.
- a trans-delta2-cis-delta11-C30:2-[acp] + NADH + PROTON cy ⇌ a cis-delta11-C30:1-[acp] + NAD+ in the cytosol. _RXN1G_210_Teas, encoded by G185E-5668.
- a cis-delta11-3-oxo-C30:1-[acp] + NADPH + PROTON cy ⇌ a cis-delta11-3-hydroxyC30:1-[acp] + NADP+ in the cytosol. _RXN1G_163_Teas, encoded by G185E-5667.
- a cis-delta11-3-hydroxyC30:1-[acp] ⇌ a trans-delta2-cis-delta11-C30:2-[acp] + H2O in the cytosol. _RXN1G_188_Teas, encoded by G185E-4778 or G185E-4777.
- UDP-N-acetyl-D-glucosamine ⇌ LFTYTUAZOPRMMI-ZYQOOJPVSA-L in the cytosol. _UDPGLCNACEPIM_RXN_Teas, encoded by BSU35660 or G-44666 or G-44682 or EG11451.
- 2 NAD+ + LFTYTUAZOPRMMI-ZYQOOJPVSA-L + H2O ⇌ 2 NADH + 3 PROTON cy + DZOGQXKQLXAPND-XHUKORKBSA-K in the cytosol. _UDPMANNACADEHYDROG_RXN_Teas, encoded by EG11452.
- a trans-delta2-cis-delta9-C28:2-[acp] + NADH + PROTON cy ⇌ a cis-delta9-C28:1-[acp] + NAD+ in the cytosol. _RXN1G_285_Teas, encoded by G185E-5668.
- a cis-delta9-3-oxo-C28:1-[acp] + NADPH + PROTON cy ⇌ a cis-delta9-3-hydroxyC28:1-[acp] + NADP+ in the cytosol. _RXN1G_240_Teas, encoded by G185E-5667.
- a cis-delta9-3-hydroxyC28:1-[acp] ⇌ a trans-delta2-cis-delta9-C28:2-[acp] + H2O in the cytosol. _RXN1G_266_Teas, encoded by G185E-4778 or G185E-4777.
- a trans-delta2-cis-delta7-C26:2-[acp] + NADH + PROTON cy ⇌ a cis-delta7-C26:1-[acp] + NAD+ in the cytosol. _RXN1G_37_Teas, encoded by G185E-5668.
- a cis-delta7-3-oxo-C26:1-[acp] + NADPH + PROTON cy ⇌ a cis-delta7-3-hydroxyC26:1-[acp] + NADP+ in the cytosol. _RXN1G_364_Teas, encoded by G185E-5667.
- a cis-delta7-3-hydroxyC26:1-[acp] ⇌ a trans-delta2-cis-delta7-C26:2-[acp] + H2O in the cytosol. _RXN1G_420_Teas, encoded by G185E-4778 or G185E-4777.
- a trans-delta2-cis-delta5-C24:2-[acp] + NADH + PROTON cy ⇌ a cis-delta5-C24:1-[acp] + NAD+ in the cytosol. _RXN1G_171_Teas, encoded by G185E-5668.
- a cis-delta5-3-oxo-C24:1-[acp] + NADPH + PROTON cy ⇌ a cis-delta5-3-hydroxyC24:1-[acp] + NADP+ in the cytosol. _RXN1G_72_Teas, encoded by G185E-5667.
- a cis-delta5-3-hydroxyC24:1-[acp] ⇌ a trans-delta2-cis-delta5-C24:2-[acp] + H2O in the cytosol. _RXN1G_27_Teas, encoded by G185E-4778 or G185E-4777.
- a trans-tetracos-2-enoyl-[acp] + NADH + PROTON cy ⇌ Lignoceroyl-ACPs + NAD+ in the cytosol. _RXN1G_526_Teas, encoded by G185E-6762.
- 3-oxo-lignoceroyl-ACPs + NADPH + PROTON cy ⇌ R-3-hydroxylignoceroyl-ACPs + NADP+ in the cytosol. _RXN1G_508_Teas, encoded by G185E-6762.
- R-3-hydroxylignoceroyl-ACPs ⇌ a trans-tetracos-2-enoyl-[acp] + H2O in the cytosol. _RXN1G_517_Teas, encoded by G185E-6762.
- Behenoyl-ACPs + Malonyl-CoA + PROTON cy ⇌ 3-oxo-lignoceroyl-ACPs + CO2 + CoA in the cytosol. _RXN1G_499_Teas, encoded by G185E-6762.
- a trans-docos-2-enoyl-[acp] + NADH + PROTON cy ⇌ Behenoyl-ACPs + NAD+ in the cytosol. _RXN1G_488_Teas, encoded by G185E-6762.
- Nicotinate D-ribonucleotide + ATP + PROTON cy ⇌ Deamino-NAD+ + Diphosphate in the cytosol. _NICONUCADENYLYLTRAN_RXN_Teas, encoded by YGR010W or YLR328W or HS10701 or HS08173 or HS08953 or G6350.
- Ammonia + ATP + Deamino-NAD+ → PROTON cy + AMP + Diphosphate + NAD+ in the cytosol. _NAD_SYNTH_NH3_RXN_Teas, encoded by EG10663.
- 2 PROTON cy + 5-Phospho-alpha-D-ribose 1-diphosphate + Quinolinate → CO2 + Nicotinate D-ribonucleotide + Diphosphate in the cytosol. _QUINOPRIBOTRANS_RXN_Teas, encoded by YFR047C or G-9689 or G-9690 or AT2G01350 or HS02508 or EG11546.
- PROTON cy + H2O + 2,5-Diamino-6-(ribosylamino)-4-(3H)-pyrimidinone 5'-phosphate ⇌ 5-Amino-6-(5'-phosphoribosylamino)uracil + Ammonia in the cytosol. _RIBOFLAVINSYNDEAM_RXN_Teas, encoded by AT4G20960 or G-58287 or EG11321.
- 5-Amino-6-(5'-phosphoribosylamino)uracil + NADPH + PROTON cy ⇌ 5-Amino-6-(5'-phosphoribitylamino)uracil + NADP+ in the cytosol. _RIBOFLAVINSYNREDUC_RXN_Teas, encoded by G-15493 or G-58287 or EG11321.
- 5-Amino-6-(5'-phosphoribitylamino)uracil + H2O → 4-(1-D-Ribitylamino)-5-aminouracil + Phosphate in the cytosol. _RIBOPHOSPHAT_RXN_Teas, encoded by BSU04040 or G6442 or EG11202.
- PROTON cy + 1-(2-Carboxyphenylamino)-1-deoxy-D-ribulose 5-phosphate → C'-(3-Indolyl)-glycerol 3-phosphate + CO2 + H2O in the cytosol. _IGPSYN_RXN_Teas, encoded by G-232 or G-2641 or G-2662 or EG11026.
- C'-(3-Indolyl)-glycerol 3-phosphate ⇌ Indole + Glyceraldehyde 3-phosphate in the cytosol. _RXN0_2381_Teas, encoded by G-233 or G-2621 or G-7842 or G-7841 or EG11024.
- L-Serine + Indole → L-Tryptophan + H2O in the cytosol. _RXN0_2382_Teas, encoded by G-234 or G-2603 or G-2622 or AT5G54810 or AT5G38530 or EG11025.
- L-Tryptophan + O2 → L Formylkynurenine in the cytosol. _RXN_8665_Teas, encoded by HS05502 or HS07771 or YJR078W or G-5762 or G-44210.
- L Formylkynurenine + H2O → L Kynurenine + Formate + PROTON cy in the cytosol. _ARYLFORMAMIDASE_RXN_Teas, encoded by G-5761 or YJL060W or G-11450 or G-44209.
- L Kynurenine + H2O → PROTON cy + L-Alanine + Anthranilate in the cytosol. _KYNURENINASE_RXN_Teas, encoded by G-5485 or G-11454 or HS03952.
- Anthranilate + 5-Phospho-alpha-D-ribose 1-diphosphate → N-(5-Phospho-D-ribosyl)anthranilate + Diphosphate in the cytosol. _PRTRANS_RXN_Teas, encoded by G-239 or EG11027.
- N-(5-Phospho-D-ribosyl)anthranilate ⇌ 1-(2-Carboxyphenylamino)-1-deoxy-D-ribulose 5-phosphate in the cytosol. _PRAISOM_RXN_Teas, encoded by G-231 or G-34499 or EG11026.
- Anthranilate + O2 + FADH2 → PROTON cy + 3 Hydroxyanthranilate + H2O + FAD in the cytosol. _RXN_10724_Teas, encoded by G-12003.
- (2S)-3,4-dihydro-2H-pyrrole-2-carboxylate + NADH + 2 PROTON cy → L-Proline + NAD+ in the cytosol. _PYRROLINECARBREDUCT_RXN_Teas, encoded by G-319 or G-80522 or HS06848 or YER023W or EG10769.